450.90 (emmamglass/PATHGENN): Streptomycin biosynthesis
Organism: Legionella longbeachae
5 reactions and 7 genes.
The model file names no subsystems; reactions are grouped by the subsystem or pathway that their identifiers have in BiGG, VMH, KEGG or MetaCyc, so a group may be only a fragment of its pathway.
The model names genes by KEGG entries, such as aii:E4K63_02220. These are probably homologs, not this organism's own genes.

1. Dtdp-Glucose 4,6-Dehydratase, EC 4.2.1.46
   dTDPglucose => dTDP-4-oxo-6-deoxy-D-glucose + H2O  (cytosol)
   Genes: aii:E4K63_02220

2. Dtdp-4-Dehydrorhamnose Reductase, EC 1.1.1.133
   dTDP-4-oxo-L-rhamnose + NADPH + H+ <=> dTDP-rhamnose + NADP  (cytosol)
   Genes: llo:LLO_0235

3. Hexokinase, EC 2.7.1.1, 2.7.1.2
   ATP + D-Glucose <=> ADP + H+ + D-glucose-6-phosphate  (cytosol)
   Genes: llo:LLO_2804

4. Myo-Inositol-1(Or 4)-Monophosphatase, EC 3.1.3.25
   Inositol 3-phosphate + H2O => Phosphate + L-Inositol  (cytosol)
   Genes: llo:LLO_2306

5. myo-Inositol:NAD+ 2-oxidoreductase, EC 1.1.1.18
   L-Inositol + NAD <=> 2-Inosose + NADH + H+  (cytosol)
   Genes: skl:C7J89_01185 or llo:LLO_2235 or tpe:Tpen_1013

Genes: aii:E4K63_02220, skl:C7J89_01185, llo:LLO_2235, tpe:Tpen_1013, llo:LLO_0235, llo:LLO_2804, llo:LLO_2306